One subsystem of SRR9220353.asm1 (Gibbons-Lab/2021_microbiome_course_data), a genome-scale metabolic model of an organism or community that the file does not name: 11 reactions and 10 genes.
The model file names no subsystems; reactions are grouped by the subsystem or pathway that their identifiers have in BiGG, VMH, KEGG or MetaCyc, so a group may be only a fragment of its pathway.

1. DGTP:pyruvate 2-O-phosphotransferase, cytosol, EC 2.7.1.40
   DGDP + H+ + Phosphoenolpyruvate → DGTP + Pyruvate  (cytosol)
   Genes: k141_153_135 or k141_153_350

2. Allantoin transport in via proton symport
   Allantoin [extracellular space] + H+ [extracellular space] → Allantoin [cytosol] + H+ [cytosol]
   Genes: k141_26_9

3. ANTDR
   ATP + Reduced FMN → DATP + FMN C17H19N4O9P + H2O  (cytosol)
   Genes: k141_145_14

4. Deoxyguanosine kinase, EC 2.7.1.113, 2.7.1.145, 2.7.1.74
   ATP + Deoxyguanosine → ADP + DGMP + H+  (cytosol)
   Genes: k141_42_131

5. GDPDPKE
   ATP + GTP + 6 H+ → AMP + PppGpp  (cytosol)
   Genes: k141_42_133

6. GDTPR
   H2O + PppGpp → 8 H+ + Phosphate + Guanosine 3',5'-bis(diphosphate)  (cytosol)
   Genes: k141_66_232

7. PPGPPDPE
   H2O + PppGpp → GTP + 7 H+ + Diphosphate  (cytosol)
   Genes: k141_42_133

8. Ribosylpyrimidine nucleosidase, EC 3.2.2.1, 3.2.2.8
   Guanosine + H2O → Guanine + D-Ribose  (cytosol)
   Genes: k141_102_72 or k141_111_944

9. Nucleoside diphosphate kinase  ATPIDP, EC 2.7.4.6
   ATP + IDP ⇌ ADP + ITP  (cytosol)
   Genes: k141_66_252

10. RNTR2_2
   Reduced FMN + GTP → DGTP + FMN C17H19N4O9P + H2O  (cytosol)
   Genes: k141_145_14

11. DATP:pyruvate O2-phosphotransferase Purine metabolism EC:2.7.1.40
   DADP + H+ + Phosphoenolpyruvate → DATP + Pyruvate  (cytosol)
   Genes: k141_153_135

Genes: k141_153_135, k141_153_350, k141_26_9, k141_145_14, k141_42_131, k141_42_133, k141_66_232, k141_102_72, k141_111_944, k141_66_252

Subsystem: Purine metabolism